1261071.4 (emmamglass/Gardnerella_Pangenome): Cyanoamino acid metabolism
Organism: Gardnerella vaginalis JCP8522
4 reactions and 1 gene.
The model file names no subsystems; reactions are grouped by the subsystem or pathway that their identifiers have in BiGG, VMH, KEGG or MetaCyc, so a group may be only a fragment of its pathway.
Gene identifiers with a prefix, such as noa:BKM31_32915, appear to be sequence matches in KEGG and can belong to other species.

reaction | equation | compartment | EC | gene rule | PMID
rxn15343_c: (R)-Prunasin beta-D-glucohydrolase | H2O + (R)-Prunasin <-> Mandelonitrile + ALPHA-D-GLUCOSE | cytosol | 3.2.1.118 | noa:BKM31_32915 | -
rxn15387_c: amygdalin beta-glucosidase | (R)-Prunasin + ALPHA-D-GLUCOSE <-> (R)-Amygdalin + H2O | cytosol | 3.2.1.117 | noa:BKM31_32915 | -
rxn00937_c: L-Asparagine Hydro-Lyase (3-Cyanoalanine-Forming) | L-Asparagine <-> L-3-Cyanoalanine + H2O | cytosol | 4.2.1.65 | - | -
rxn02516_c: L-cysteine hydrogen-sulfide-lyase (adding HCN) | HCN + L-Cysteine <-> H+ + H2S + L-3-Cyanoalanine | cytosol | 4.4.1.9 | - | -